One subsystem of iCN718 strain model 470.3362, a genome-scale metabolic model of Acinetobacter baumannii strain 470.3362: 13 reactions and 15 genes.

reaction | equation | compartment | EC | gene rule | PMID
HCO3 equilibration reaction | CO2 + H2O → H+ + Bicarbonate | cytosol | 4.2.1.1 | ABAYE0262 or ABAYE2809 | -
Nitrate reductase (Menaquinol-8) | 2 H+ [cytosol] + Menaquinol 8 [cytosol] + Nitrate [cytosol] → H2O [cytosol] + 2 H+ [extracellular space] + Menaquinone 8 [cytosol] + Nitrite [cytosol] | several | - | ABAYE1546 | -
Nitrite Reductase (NADH) | 5 H+ + 3 NADH + Nitrite → 2 H2O + 3 NAD+ + Ammonium | cytosol | 1.7.1.15, 1.7.1.4 | ABAYE1544 | -
Nitrite Reductase (NADPH) | 5 H+ + 3 NADPH + Nitrite → 2 H2O + 3 NADP+ + Ammonium | cytosol | 1.7.1.4 | ABAYE1544 | -
2-nitropropane dioxygenase | 2 2-Nitropropane + O2 ⇌ 2 Acetone + 2 H+ + 2 Nitrite | cytosol | 1.13.11.32, 1.13.12.16 | ABAYE0966 or ABAYE2310 | -
L-aspartase | L-Aspartate ⇌ Fumarate + Ammonium | cytosol | 4.3.1.1 | aspA [ABAYE1921] | -
D-Amino acid dehydrogenase | D-Alanine + FAD + H2O ⇌ FADH2 + Ammonium + Pyruvate | cytosol | 1.4.99.1 | ABAYE1567 or ABAYE3774 | -
ANDO1 | Anthranilate + NADH + O2 → Catechol + CO2 + NAD+ + Ammonia | cytosol | - | ABAYE1896 and ABAYE1897 | -
ANDO2 | Anthranilate + NADPH + O2 → Catechol + CO2 + NADP+ + Ammonia | cytosol | - | ABAYE1896 and ABAYE1897 | -
Glutamate synthase (NADPH) | 2-Oxoglutarate + L-Glutamine + H+ + NADPH ⇌ 2 L-Glutamate + NADP+ | cytosol | 1.4.1.13 | ABAYE0298 and ABAYE0299 | -
Glutamate synthase  NADH2 | 2-Oxoglutarate + L-Glutamine + H+ + NADH ⇌ 2 L-Glutamate + NAD+ | cytosol | 1.4.1.14 | ABAYE0298 and ABAYE0299 | -
Glutamate dehydrogenase (NAD) | L-Glutamate + H2O + NAD+ ⇌ 2-Oxoglutarate + 2 H+ + NADH + Ammonia | cytosol | 1.4.1.2, 1.4.1.3, 1.4.1.4 | ABAYE0351 or ABAYE2764 | -
Glutamate dehydrogenase (NADP) | L-Glutamate + H2O + NADP+ ⇌ 2-Oxoglutarate + H+ + NADPH + Ammonium | cytosol | 1.4.1.13, 1.4.1.3, 1.4.1.4 | ABAYE0351 or ABAYE2764 | -

Genes: ABAYE0262, ABAYE2809, ABAYE1546, ABAYE1544, aspA, ABAYE0966, ABAYE2310, ABAYE0298, ABAYE0299, ABAYE0351, ABAYE2764, ABAYE1567, ABAYE3774, ABAYE1896, ABAYE1897

Subsystem: Nitrogen metabolism